Rhodobacter_fbamdl_KBase_model (kbaseapps/FBAFileUtil): Alanine, aspartate and glutamate metabolism
Organism: an organism or community that the file does not name
12 reactions and 24 genes.
The model file names no subsystems; reactions are grouped by the subsystem or pathway that their identifiers have in BiGG, VMH, KEGG or MetaCyc, so a group may be only a fragment of its pathway.

1. L-1-Pyrroline-5-carboxylate:NAD+ oxidoreductase (rxn00503_c0), EC 1.5.1.12
   2 H2O + NAD + 1-Pyrroline-5-carboxylate <-> H+ + NADH + L-Glutamate  (cytosol_0)
   Genes: RSP_2166

2. L-Glutamate:ammonia ligase (ADP-forming) (rxn00187_c0), EC 6.3.1.2
   ATP + NH3 + L-Glutamate -> H+ + Phosphate + L-Glutamine + ADP  (cytosol_0)
   Genes: RSP_0147

3. L-Glutamine:D-fructose-6-phosphate aminotransferase (hexose (rxn00555_c0), EC 2.6.1.16
   D-fructose-6-phosphate + L-Glutamine <-> L-Glutamate + D-Glucosamine phosphate  (cytosol_0)
   Genes: RSP_1447 or RSP_3956 or RSP_2502

4. L-Aspartate:2-oxoglutarate aminotransferase (rxn00260_c0), EC 2.6.1.1
   L-Aspartate + 2-Oxoglutarate <-> Oxaloacetate + L-Glutamate  (cytosol_0)
   Genes: RSP_3026 or RSP_0018 or RSP_0763 or RSP_3439 or RSP_0886 or RSP_2341

5. L-Glutamate:NADP+ oxidoreductase (transaminating) (rxn00085_c0), EC 1.4.1.13
   NADP + 2 L-Glutamate <-> H+ + 2-Oxoglutarate + L-Glutamine + NADPH  (cytosol_0)
   Genes: RSP_1011 or RSP_1860 or RSP_1146 or RSP_6113

6. L-Glutamate:NADP+ oxidoreductase (deaminating) (rxn00184_c0), EC 1.4.1.3, 1.4.1.4
   NADP + H2O + L-Glutamate <-> H+ + NH3 + 2-Oxoglutarate + NADPH  (cytosol_0)
   Genes: RSP_0398

7. L-Glutamate:NAD+ oxidoreductase (deaminating) (rxn00182_c0), EC 1.4.1.2, 1.4.1.3, 1.4.1.4
   H2O + NAD + L-Glutamate <-> H+ + NH3 + NADH + 2-Oxoglutarate  (cytosol_0)
   Genes: RSP_0398

8. L-aspartate:L-glutamine amido-ligase (AMP-forming) (rxn00416_c0), EC 6.3.5.4
   ATP + H2O + L-Aspartate + L-Glutamine -> AMP + L-Asparagine + PPi + L-Glutamate  (cytosol_0)
   Genes: RSP_7386 or RSP_2557

9. L-Asparagine amidohydrolase (rxn00342_c0), EC 3.5.1.1, 3.5.1.38
   L-Asparagine + H2O -> L-Aspartate + NH3  (cytosol_0)
   Genes: RSP_3949

10. L-Citrulline:L-aspartate ligase (AMP-forming) (rxn01434_c0), EC 6.3.4.5
   ATP + L-Aspartate + Citrulline <-> AMP + L-Argininosuccinate + PPi  (cytosol_0)
   Genes: RSP_1212

11. N-(L-Argininosuccinate) arginie-lyase (rxn00802_c0), EC 4.3.2.1
   L-Argininosuccinate <-> Fumarate + L-Arginine  (cytosol_0)
   Genes: RSP_3955 or RSP_3950 or RSP_0726

12. L-Alanine:NAD+ oxidoreductase (deaminating) (rxn00278_c0), EC 1.4.1.1
   H2O + NAD + L-Alanine <-> H+ + Pyruvate + NH3 + NADH  (cytosol_0)
   Genes: RSP_0723

Genes: RSP_3955, RSP_3950, RSP_0726, RSP_2166, RSP_0147, RSP_1447, RSP_3956, RSP_2502, RSP_3026, RSP_0018, RSP_0763, RSP_3439, RSP_0886, RSP_2341, RSP_1212, RSP_1011, RSP_1860, RSP_1146, RSP_6113, RSP_0398, RSP_0723, RSP_7386, RSP_2557, RSP_3949